161.90 (emmamglass/PATHGENN), a genome-scale metabolic model of Treponema pallidum subsp. pallidum: subsystems with one or two reactions
The model file names no subsystems; reactions are grouped by the subsystem or pathway that their identifiers have in BiGG, VMH, KEGG or MetaCyc, so a group may be only a fragment of its pathway.
The model names genes by KEGG entries, such as bacc:BRDCF_p905. These are probably homologs, not this organism's own genes.

1. Udp-2,3-Bis(3-Hydroxytetradecanoyl)Glucosamine:2,3-Bis-(3-Hydroxytetradecanoyl)-Alpha-D-Glucosaminyl-1-Phosphate 2,3-Bis(3-Hydroxytetradecanoyl)-Glucosaminyltransferase, EC 2.4.1.182
   UDP-2,3-bis(3-hydroxytetradecanoyl)glucosamine + Lipid X <=> Lipid A disaccharide + UDP  (cytosol)
   Genes: bacc:BRDCF_p905
Subsystem: Lipopolysaccharide biosynthesis

1. ATP:carbamate phosphotransferase, EC 2.7.2.2
   Carbamate + ATP <=> ADP + Carbamoylphosphate  (cytosol)
   Genes: ctc:CTC_01706 or haxi:HAALTHF_04080n
2. reduced ferredoxin:dinitrogen oxidoreductase (ATP-hydrolysing), EC 1.18.6.1
   N2 + 8 Reducedferredoxin + 16 H2O + 16 ATP <=> 8 Oxidizedferredoxin + H2 + 16 ADP + 16 Phosphate + 2 NH3 + 6 H+  (cytosol)
   Genes: mzi:HWN40_01995
Subsystem: Nitrogen metabolism

1. cis-3-Chloro-2-propene-1-ol:NAD+ oxidoreductase, EC 1.1.1.1
   cis-3-Chloro-2-propene-1-ol + NAD <=> cis-3-Chloroallyl aldehyde + NADH + H+  (cytosol)
   Genes: calo:Cal7507_3911
2. Reduced Ferredoxin:Acetylene Oxidoreductase (Atp-Hydrolysing), EC 1.18.6.1
   Ethyne + H2O + ATP + H+ + Reducedferredoxin <=> Ethylene + ADP + Phosphate + Oxidizedferredoxin  (cytosol)
   Genes: mzi:HWN40_01995
Subsystem: Chloroalkane and chloroalkene degradation

1. Alcohol:Nad+ Oxidoreductase, EC 1.1.1.1
   (2-Naphthyl)methanol + NAD <=> 2-Naphthaldehyde + NADH + H+  (cytosol)
   Genes: calo:Cal7507_3911
2. 1-Hydroxymethylnaphthalene:Nad+ Oxidoreductase, EC 1.1.1.1
   1-Naphthalenemethanol + NAD <=> 1-Naphthaldehyde + NADH + H+  (cytosol)
   Genes: calo:Cal7507_3911
Subsystem: Naphthalene degradation

1. primary_alcohol:NAD+ oxidoreductase, EC 1.1.1.1, 1.1.1.71
   1-Alcohol + NAD <=> RCHO + NADH + H+  (cytosol)
   Genes: calo:Cal7507_3911
Subsystem: Fatty Acid Degradation

1. 3,4-Dihydroxyphenylglycolaldehyde Reductase, EC 1.1.1.1
   3,4-Dihydroxymandelaldehyde + NADH + H+ <=> 3,4-Dihydroxyphenylethyleneglycol + NAD  (cytosol)
   Genes: calo:Cal7507_3911
2. 4-Hydroxyphenylpyruvate:oxygen oxidoreductase (decarboxylating), EC 1.2.3.13
   2 p-hydroxyphenylpyruvate + O2 => 2 4-Hydroxyphenylacetate + 2 CO2  (cytosol)
Subsystem: Tyrosine metabolism

1. butanal dehydrogenase, EC 1.2.1.10, 1.2.1.57, 1.2.1.87
   Butanal + NAD + CoA <=> Butyryl-CoA + NADH + H+  (cytosol)
   Genes: calo:Cal7507_3911
Subsystem: Butanoate metabolism

1. Acrylamidase, EC 3.5.1.4
   Acrylamide + H2O => Acrylate + NH3  (cytosol)
   Genes: lagg:B0E33_10030 or vei:Veis_0353
Subsystem: Styrene degradation

1. Indole Acetamide Hydrolase, EC 3.5.1.4
   Indole-3-acetamide + H2O => Indoleacetate + NH3  (cytosol)
   Genes: lagg:B0E33_10030 or vei:Veis_0353
Subsystem: Tryptophan metabolism

1. Acylamide aminohydrolase, EC 3.5.1.4
   Benzamide + H2O => Benzoate + NH3  (cytosol)
   Genes: lagg:B0E33_10030 or vei:Veis_0353
2. vanillin:NAD oxidoreductase, EC 1.2.1.67
   Vanillin + H2O + NAD <=> Vanillate + NADH + 2 H+  (cytosol)
   Genes: pstg:E8M01_18255
Subsystem: Aminobenzoate degradation

1. Xylulokinase, EC 2.7.1.17
   D-Lyxulose + ATP <=> D-Xylulose5-phosphate + ADP + H+  (cytosol)
   Genes: scd:Spica_0274
Subsystem: Pentose and glucuronate interconversions

1. Glu-Trna(Gln):L-Glutamine Amido-Ligase(Adp-Forming), EC 6.3.5.7
   Glu-tRNA(Gln) + H2O + ATP + L-Glutamine <=> Gln-tRNA(Gln) + ADP + Phosphate + L-Glutamate + H+  (cytosol)
   Genes: tpa:TP_1020 or tpa:TP_1019 or tpa:TP_1021
2. Asp-tRNA(Asn):L-glutamine amido-ligase (ADP-forming), EC 6.3.5.6
   Asn-tRNA(Asn) + ADP + Phosphate + L-Glutamate + 2 H+ <=> Asp-tRNA(Asn) + H2O + ATP + L-Glutamine  (cytosol)
   Genes: tpa:TP_1020 or tpa:TP_1019 or tpa:TP_1021
Subsystem: Aminoacyl-tRNA biosynthesis

1. Hexokinase, EC 2.7.1.1, 2.7.1.2
   D-Glucose + ATP <=> ADP + H+ + D-glucose-6-phosphate  (cytosol)
   Genes: tpa:TP_0505
Subsystem: Streptomycin biosynthesis

1. 5-Formyltetrahydrofolate Cyclo-Ligase, EC 6.3.3.2
   5-Formyltetrahydrofolate + ATP => 5-10-Methenyltetrahydrofolate + ADP + Phosphate  (cytosol)
   Genes: tpa:TP_0694
2. 10-Formyltetrahydrofolate:L-methionyl-tRNA N-formyltransferase, EC 2.1.2.9
   10-Formyltetrahydrofolate + L-Methionyl-tRNA <=> N-Formylmethionyl-tRNA + H+ + Tetrahydrofolate  (cytosol)
   Genes: tmr:Tmar_0918 or tpa:TP_0756
Subsystem: One carbon pool by folate

1. Acyl-Coenzyme A Ligase, EC 6.2.1.3
   Palmitate + ATP + CoA => Palmitoyl-CoA + PPi + AMP + H+  (cytosol)
   Genes: tpl:TPCCA_0812 or tpa:TP_0145
Subsystem: Fatty acid biosynthesis

1. ALAR, EC 5.1.1.1
   L-Alanine <=> D-Alanine  (cytosol)
   Genes: tpw:TPANIC_0681
2. ALAALAr, EC 6.3.2.4
   ATP + 2 D-Alanine => ADP + Phosphate + H+ + Ala-Ala  (cytosol)
   Genes: tpa:TP_0670 or gme:Gmet_0415
Subsystem: D-Alanine metabolism

1. Malonyl-CoA Decarboxylase, EC 4.1.1.9
   Malonyl-CoA + H+ => CO2 + Acetyl-CoA  (cytosol)
   Genes: sme:SMa0151
Subsystem: beta-Alanine metabolism

1. 3'-Phospho-5'-Adenylyl Sulfate 3'-Phosphohydrolase, EC 3.1.3.7
   H2O + 3-phosphoadenylylsulfate => Phosphate + APS  (cytosol)
   Genes: tpa:TP_0436 or tye:THEYE_A1886
2. Methanethiol:oxygen oxidoreductase, EC 1.8.3.4
   H2O + O2 + MTTL => H2O2 + Formaldehyde + H+ + H2S  (cytosol)
Subsystem: Sulfur metabolism

1. Transketolase, Putative, EC 2.2.1.1
   D-fructose-6-phosphate + Glyceraldehyde3-phosphate <=> D-Xylulose5-phosphate + D-Erythrose4-phosphate  (cytosol)
   Genes: tpo:TPAMA_0560
2. Sedoheptulose 1,7-Bisphosphate D-Glyceraldehyde-3-Phosphate-Lyase, EC 4.1.2.-, 4.1.2.13
   Glycerone-phosphate + D-Erythrose4-phosphate <=> Sedoheptulose 1,7-bisphosphate  (cytosol)
   Genes: tpa:TP_0662
Subsystem: Carbon fixation in photosynthetic organisms

1. rxn04482
   FMN + (S)-4-Hydroxymandelate <=> FMNH2 + 4-Hydroxybenzoylformate  (cytosol)
   Genes: dgg:DGI_1415
Subsystem: Biosynthesis of vancomycin group antibiotics

1. Pyruvate Dehydrogenase, EC 1.2.1.-, 1.2.1.M10, 1.2.4.1
   NAD + CoA + Pyruvate <=> NADH + CO2 + Acetyl-CoA  (cytosol)
   Genes: dsh:Dshi_0536
Subsystem: pyruvate fermentation to acetate and lactate I

1. Adenylyl-Molybdopterin:Molybdate Molybdate Transferase (Amp-Forming), EC 2.10.1.1
   Molybdate + 5'-O-{[({[(5aR,8R,9aR)-2-amino-4-oxo-6-sulfanyl-7-sulfido-3,5,5a,8,9a,10-hexahydro-4H-pyrano[3,2-g]pteridin-8-yl]methoxy}phosphinato)oxy]phosphinato}adenosine + H+ <=> Mo-molybdopterin + H2O + AMP  (cytosol)
   Genes: iva:Isova_2221 or aai:AARI_04680
Subsystem: molybdenum cofactor biosynthesis

1. Udp-N-Acetyl-D-Glucosamine:Undecaprenyl-Phosphate N-Acetyl-D-Glucosamine Phosphotransferase, EC 2.7.8.33
   Undecaprenylphosphate + UDP-N-acetylglucosamine <=> Undecaprenyl diphospho N-acetyl-glucosamine + UMP  (cytosol)
   Genes: gur:Gura_3046
Subsystem: enterobacterial common antigen biosynthesis

1. Nadh-Dependent Fumarate Reductase, EC 1.3.1.6
   Succinate + NAD <=> Fumarate + NADH + H+  (cytosol)
   Genes: aae:aq_835
Subsystem: Carbon fixation pathways in prokaryotes

1. 4-isopropenyl-7-methyloxepan-2-one lactonohydrolase, EC 3.1.1.83
   (4S,7R)-4-Isopropenyl-7-methyl-2-oxo-oxepanone + H2O => (3S)-6-Hydroxy-3-isopropenyl-heptanoate + H+  (cytosol)
   Genes: tpw:TPANIC_0935
Subsystem: Limonene and pinene degradation

1. epsilon-Caprolactone lactonohydrolase, EC 3.1.1.-, 3.1.1.17
   2-Oxepanone + H2O => 6-Hydroxyhexanoate + H+  (cytosol)
   Genes: tpw:TPANIC_0935
Subsystem: Caprolactam degradation

1. Complex_II, EC 1.3.5.1
   Q + Succinate <=> QH2 + Fumarate  (cytosol)
   Genes: abae:CL176_02520
Subsystem: Citrate cycle (TCA cycle)

1. 1-deoxy-1-imino-D-erythrose 4-phosphate synthase, EC 2.2.1.1
   Aminofructose 6-phosphate + ribose-5-phosphate <=> Iminoerythrose 4-phosphate + Sedoheptulose7-phosphate  (cytosol)
   Genes: tpo:TPAMA_0560
Subsystem: Biosynthesis of ansamycins

1. Biotin:CoA ligase (AMP-forming), EC 6.2.1.11, 6.3.4.10, 6.3.4.11
   BIOT + ATP => Biotinyl-5-AMP + PPi  (cytosol)
   Genes: tpa:TP_0357 or dga:DEGR_01000
2. Biotinyl-5'-AMP:apo-[carboxylase] ligase (AMP-forming), EC 6.3.4.10, 6.3.4.11, 6.3.4.15
   Apo-[carboxylase] + Biotinyl-5-AMP <=> Holo-[carboxylase] + AMP + 2 H+  (cytosol)
   Genes: tpa:TP_0357 or dga:DEGR_01000
Subsystem: Biotin metabolism

1. ATP:D-galactose 1-phosphotransferase, EC 2.7.1.6
   Galactose + ATP <=> D-Galactose 1-phosphate + ADP + H+  (cytosol)
   Genes: tph:TPChic_0418
Subsystem: Galactose metabolism

1. L-Lysine 2,3-aminomutase, EC 5.4.3.2
   L-Lysine <=> L-beta-Lysine  (cytosol)
   Genes: tpu:TPADAL_0121
Subsystem: Lysine degradation

1. GLUTAMIDOTRANS-RXN, EC 2.4.2.-, 4.1.3.-, 4.3.2.10
   phosphoribulosylformimino-AICAR-phosphate + L-Glutamine => D-erythro-imidazol-glycerol-phosphate + L-Glutamate + H+ + AICAR  (cytosol)
   Genes: rsy:RSUY_05230
Subsystem: Histidine metabolism

1. L-Arogenate hydro-lyase (decarboxylating), EC 4.2.1.51, 4.2.1.91
   Pretyrosine + H+ => H2O + CO2 + L-Phenylalanine  (cytosol)
   Genes: pla:Plav_0286
2. Prephenate Dehydratase, EC 4.2.1.51, 4.2.1.91
   Prephenate + H+ => H2O + CO2 + Phenylpyruvate  (cytosol)
   Genes: pla:Plav_0286
Subsystem: Phenylalanine, tyrosine and tryptophan biosynthesis

1. PTAALT-RXN, EC 2.3.1.-, 2.3.1.222, 2.3.1.8
   Propionyl-CoA + Phosphate <=> Propionyl phosphate + CoA  (cytosol)
   Genes: tpa:TP_0094
Subsystem: Propanoate metabolism

1. Acetyl-Coa:Phosphate Acetyltransferase, EC 2.3.1.8
   Phosphate + Acetyl-CoA <=> Acetylphosphate + CoA  (cytosol)
   Genes: tpa:TP_0094
Subsystem: Taurine and hypotaurine metabolism

1. rxn44034_c
   UDP-glucose + D-Glucose <=> UDP + TRHL  (cytosol)
Subsystem: trehalose biosynthesis VII

1. rxn42091_c
   L-Arginine + 2 L-Threonine + L-2,4-Diaminobutyrate + 2 N5-formyl-N5-hydroxy-L-ornithine + 11 ATP + L-Glutamate + L-Lysine + 2 L-Serine + L-Tyrosine <=> ferribactin + H2O + 11 PPi + 11 AMP + 22 H+  (cytosol)
2. RXN-11126
   2 N5-formyl-N5-hydroxy-L-ornithine + L-Glutamate + L-Lysine + L-Arginine + 2 L-Serine + L-Tyrosine + 2 L-Threonine + L-2,4-Diaminobutyrate <=> ferribactin + 12 H2O  (cytosol)
Subsystem: pyoverdine I biosynthesis

1. R09996
   2 NO <=> O2 + N2  (cytosol)
Subsystem: nitrite-dependent anaerobic methane oxidation

1. 1,3-dihydroxyacetone reductase, EC 1.1.1.-
   Glycerone + NADH-P-OR-NOP + H+ <=> Glycerol + NAD(P)+  (cytosol)
Subsystem: cytidine-5'-diphosphate-glycerol biosynthesis

1. Acyl-Coa:Sn-Glycerol-3-Phosphate 1-O-Acyltransferase, EC 2.3.1.15
   strcoa + Glycerol-3-phosphate <=> 1-octadecanoyl-sn-glycerol 3-phosphate + CoA  (cytosol)
Subsystem: superpathway of phospholipid biosynthesis I (bacteria)

1. aryl-ester hydrolase, EC 3.1.1.-, 3.1.1.2
   H2O + 4-Hydroxyphenylacetate <=> Acetate + Quinol  (cytosol)
Subsystem: Bisphenol degradation

1. rxn41088_c
   Isobutyryl-CoA + 2 Malonyl-acyl-carrierprotein- + 9 NADPH + 8 H+ <=> (E)-8-methyl-6-nonenoate + 5 H2O + 9 NADP + CoA + 2 ACP  (cytosol)
2. RXN-8926
   3 H2O + H+ + Isobutyryl-CoA + 2 Malonyl-acyl-carrierprotein- <=> 4 O2 + CoA + 2 ACP + (E)-8-methyl-6-nonenoate  (cytosol)
Subsystem: capsaicin biosynthesis

1. benzene-1,4-diol synthase, EC 3.5.4.-
   H2O + H+ + p-Aminophenol <=> NH3 + Quinol  (cytosol)
Subsystem: 4-aminophenol degradation

1. RXN-9458.ce
   2 Fe2+ [extracellular] <=> 2 Fe2+ [cytosol]
Subsystem: iron reduction and absorption

1. bifurcating [FeFe] hydrogenase, EC 1.12.1.4
   2 Oxidized-ferredoxins + NAD + 2 H2 <=> 2 Reduced-ferredoxins + NADH + 3 H+  (cytosol)
Subsystem: hydrogen production I

1. Trans-Rxn0-239.Cp
   Nitrite [extracellular] + Nitrate [extracellular] <=> Nitrite [cytosol] + Nitrate [cytosol]
Subsystem: nitrate reduction I (denitrification)

1. L-Alpha-Aminoadipate Delta-Semialdehyde:Nad+ Oxidoreductase, EC 1.2.1.31
   Allysine + H2O + NAD(P)+ <=> 2 H+ + L-2-Aminoadipate + NADH-P-OR-NOP  (cytosol)
Subsystem: L-lysine degradation XI (mammalian)

1. Pyruvate:2-Oxobutanoate Acetaldehydetransferase (Decarboxylating), EC 2.2.1.6
   Pyruvate + H+ + 2-Oxobutyrate <=> CO2 + 2-Aceto-2-hydroxybutanoate  (cytosol)
2. Isoleucine Dehydrogenase, EC 1.4.1.9
   H2O + NAD + L-Isoleucine <=> NADH + NH3 + H+ + 3MOP  (cytosol)
Subsystem: Valine, leucine and isoleucine biosynthesis

1. NITROGENASE-RXN, EC 1.18.6.1
   16 H2O + 16 ATP + N2 + 8 Reduced-ferredoxins <=> 16 ADP + 16 Phosphate + 2 NH3 + 6 H+ + H2 + 8 Oxidized-ferredoxins  (cytosol)
Subsystem: nitrogen fixation I (ferredoxin)

1. Reduced Flavodoxin:Dinitrogen Oxidoreductase (Atp-Hydrolysing), EC 1.19.6.1
   6 Reduced-flavodoxins + H2O + ATP + 7 H+ + N2 <=> 6 Oxidized-flavodoxins + ADP + Phosphate + 2 NH3  (cytosol)
Subsystem: nitrogen fixation II (flavodoxin)

1. L-Lysine:Pyruvate Aminotransferase
   Pyruvate + L-Lysine <=> L-Alanine + Allysine  (cytosol)
Subsystem: L-lysine degradation IX

1. D-glucose transport in via proton symport
   D-Glucose [extracellular] + H+ [extracellular] <=> D-Glucose [cytosol] + H+ [cytosol]
Subsystem: 1,3-propanediol biosynthesis (engineered)